Glycerolipid metabolism in Limosilactobacillus reuteri TD1
Subsystem of Lactobacillus reuteri TD1 (Tjmoutinho/Lactobacillus), a genome-scale metabolic model of Limosilactobacillus reuteri TD1. It holds 4 reactions and 7 genes.
The model file names no subsystems; reactions are grouped by the subsystem or pathway that their identifiers have in BiGG, VMH, KEGG or MetaCyc, so a group may be only a fragment of its pathway.

- NAD + Glycerol <=> NADH + H+ + Glycerone in the cytosol. glycerol:NAD+ 2-oxidoreductase (EC 1.1.1.6), encoded by 1358027_._3_._peg_._1872 or 1358027_._3_._peg_._1872.
- ATP + Glycerol <=> ADP + H+ + Glycerol-3-phosphate in the cytosol. ATP:glycerol 3-phosphotransferase (EC 2.7.1.30), encoded by 1358027_._3_._peg_._1121.
- NAD + Glycerol <=> NADH + H+ + D-Glyceraldehyde in the cytosol. Glycerol:NAD+ oxidoreductase (EC 1.1.1.-, 1.1.1.1, 1.1.1.21), encoded by 1358027_._3_._peg_._1568 or 1358027_._3_._peg_._1615 or 1358027_._3_._peg_._1684 or 1358027_._3_._peg_._328.
- NAD + 1,3-Propanediol <=> NADH + H+ + 3-Hydroxypropanal in the cytosol. propane-1,3-diol:NAD+ 1-oxidoreductase (EC 1.1.1.202), encoded by 1358027_._3_._peg_._32 or 1358027_._3_._peg_._32.